A KEGG organism pathway
Organism: Micromonospora sp. L5 (Prokaryotes > Bacteria > Actinomycetota > Micromonospora)
Projected from a reference pathway through KEGG orthologs, so not all of it need apply to this organism.

Reaction sequence 1 (genes listed for only part of it)
(1) L-Glutamate => 4-Aminobutanoate. Reaction R00261. No gene is listed for this step.
(2) 4-Aminobutanoate <=> Succinate semialdehyde. 4-Aminobutanoate + 2-Oxoglutarate <=> Succinate semialdehyde + L-Glutamate (R01648, EC 2.6.1.19). Catalysed by 4-aminobutyrate aminotransferase: ML5_4086; 4-aminobutyrate aminotransferase / (S)-3-amino-2-methylpropionate transaminase / 5-aminovalerate transaminase: ML5_1230.
(3) Succinate semialdehyde => Succinate. Succinate semialdehyde + NAD+ + H2O <=> Succinate + NADH + H+ (R00713, EC 1.2.1.16). Catalysed by succinate-semialdehyde dehydrogenase / glutarate-semialdehyde dehydrogenase: ML5_2292. Alternatively: Succinate semialdehyde + NADP+ + H2O <=> Succinate + NADPH + H+ (R00714, EC 1.2.1.16, 1.2.1.79). Catalysed by succinate-semialdehyde dehydrogenase / glutarate-semialdehyde dehydrogenase: ML5_2292.

Reaction sequence 2 (genes listed for only part of it)
(1) Acetyl-CoA <=> Acetoacetyl-CoA. 2 Acetyl-CoA <=> CoA + Acetoacetyl-CoA (R00238, EC 2.3.1.9). Catalysed by acetyl-CoA C-acetyltransferase: ML5_0190, ML5_1158, ML5_2246, ML5_3212, ML5_4640.
(2) Acetoacetyl-CoA + Acetyl-CoA => (S)-3-Hydroxy-3-methylglutaryl-CoA. Reaction R01978. No gene is listed for this step.
(3) (S)-3-Hydroxy-3-methylglutaryl-CoA => Acetoacetate + Acetyl-CoA. (S)-3-Hydroxy-3-methylglutaryl-CoA <=> Acetyl-CoA + Acetoacetate (R01360, EC 4.1.3.4). Catalysed by hydroxymethylglutaryl-CoA lyase: ML5_0059, ML5_4642.
(4) Acetoacetate <=> (R)-3-Hydroxybutanoate. (R)-3-Hydroxybutanoate + NAD+ <=> Acetoacetate + NADH + H+ (R01361, EC 1.1.1.30). Catalysed by 3-hydroxybutyrate dehydrogenase: ML5_2399.
(5) From the product of step 3: Acetoacetate => Acetone. Reaction R01366. No gene is listed for this step.

Further reactions
* Acetoacetate => Acetoacetyl-CoA. ATP + Acetoacetate + CoA <=> AMP + Diphosphate + Acetoacetyl-CoA (R01357, EC 6.2.1.16). Catalysed by acetoacetyl-CoA synthetase: ML5_1192.
* Succinate <=> Fumarate. Quinone + Succinate <=> Hydroquinone + Fumarate (R02164, EC 1.3.5.1). Catalysed by succinate dehydrogenase flavoprotein subunit: ML5_2258, ML5_2958; succinate dehydrogenase iron-sulfur subunit: ML5_2257, ML5_2957; succinate dehydrogenase cytochrome b subunit: ML5_2259.
* Pyruvate => Acetyl-CoA. Acetyl-CoA + Formate <=> CoA + Pyruvate (R00212, EC 2.3.1.54). Catalysed by formate C-acetyltransferase: ML5_2500.
* Pyruvate => (S)-2-Acetolactate. (S)-2-Acetolactate + CO2 <=> 2 Pyruvate (R00226, EC 2.2.1.6). Catalysed by acetolactate synthase I/II/III large subunit: ML5_1548; acetolactate synthase I/III small subunit: ML5_1549.
* Pyruvate => Acetyl-CoA. 2 Reduced ferredoxin + Acetyl-CoA + CO2 + 2 H+ <=> 2 Oxidized ferredoxin + Pyruvate + CoA (R01196, EC 1.2.7.11). Catalysed by 2-oxoglutarate/2-oxoacid ferredoxin oxidoreductase subunit alpha: ML5_0900; 2-oxoglutarate/2-oxoacid ferredoxin oxidoreductase subunit beta: ML5_0899.
* Butanal => Butanoyl-CoA. Butanal + CoA + NAD+ <=> Butanoyl-CoA + NADH + H+ (R01172, EC 1.2.1.10). Catalysed by acetaldehyde dehydrogenase: ML5_3356.
* Crotonoyl-CoA <=> (S)-3-Hydroxybutanoyl-CoA. (S)-3-Hydroxybutanoyl-CoA <=> Crotonoyl-CoA + H2O (R03026, EC 4.2.1.17). Catalysed by enoyl-CoA hydratase: ML5_1502, ML5_4634; 3-hydroxyacyl-CoA dehydrogenase / enoyl-CoA hydratase / 3-hydroxybutyryl-CoA epimerase: ML5_2247.
* (S)-3-Hydroxybutanoyl-CoA <=> Acetoacetyl-CoA. (S)-3-Hydroxybutanoyl-CoA + NAD+ <=> Acetoacetyl-CoA + NADH + H+ (R01975, EC 1.1.1.35). Catalysed by 3-hydroxyacyl-CoA dehydrogenase / enoyl-CoA hydratase / 3-hydroxybutyryl-CoA epimerase: ML5_2247.
* (S)-3-Hydroxybutanoyl-CoA <=> Acetoacetyl-CoA. (S)-3-Hydroxybutanoyl-CoA + NADP+ <=> Acetoacetyl-CoA + NADPH + H+ (R01976, EC 1.1.1.157). Catalysed by 3-hydroxybutyryl-CoA dehydrogenase: ML5_0212, ML5_3188, ML5_3202, ML5_4639.
* (S)-3-Hydroxybutanoyl-CoA <=> (R)-3-Hydroxybutanoyl-CoA (R03276, EC 5.1.2.3). Catalysed by 3-hydroxyacyl-CoA dehydrogenase / enoyl-CoA hydratase / 3-hydroxybutyryl-CoA epimerase: ML5_2247.
* Crotonoyl-CoA => Butanoyl-CoA. Butanoyl-CoA + NADP+ <=> Crotonoyl-CoA + NADPH + H+ (R09738, EC 1.3.1.86). Catalysed by crotonyl-CoA reductase: ML5_3210.
* 2-Hydroxyglutarate <=> 2-Hydroxyglutaryl-CoA. Acetyl-CoA + 2-Hydroxyglutarate <=> Acetate + 2-Hydroxyglutaryl-CoA (R04000, EC 2.8.3.12). Catalysed by glutaconate CoA-transferase, subunit A: ML5_4637; glutaconate CoA-transferase, subunit B: ML5_4636.

Name of this pathway: Butanoate metabolism - Micromonospora sp. L5
KEGG pathway mil00650
Class: Metabolism > Carbohydrate metabolism
